Monoterpenoid biosynthesis in Segatella oris
Subsystem of 28135.5 (emmamglass/PATHGENN), a genome-scale metabolic model of Segatella oris. It holds 3 reactions and 1 gene.
The model file names no subsystems; reactions are grouped by the subsystem or pathway that their identifiers have in BiGG, VMH, KEGG or MetaCyc, so a group may be only a fragment of its pathway.

- Limonene + NADPH + O2 + H+ → (-)-trans-Carveol + H2O + NADP in the cytosol. (-)-Limonene,NADPH:oxygen oxidoreductase (6-hydroxylating) (EC 1.14.13.48), encoded by ag:AAC25032.
- NADP + (-)-trans-Carveol ⇌ Carvol + NADPH + H+ in the cytosol. Carveol Dehydrogenase (EC 1.1.1.243), encoded by ag:AAC25032.
- NADPH + O2 + H+ + Limonene → Perillyl alcohol + H2O + NADP in the cytosol. (-)-Limonene,NADPH:oxygen oxidoreductase (7-hydroxylating) (EC 1.14.13.49), encoded by ag:AAC25032.